One subsystem of filtered-Reactions.tbl (DriesClose/Validation-PaRMMoSaHN), a genome-scale metabolic model of an organism or community that the file does not name: 3 reactions and 2 genes.

1. ATP:D-mannose 6-phosphotransferase, EC 2.7.1.7
   ATP + D-Mannose → H+ + ADP + D-mannose-6-phosphate  (cytosol)
   Genes: EABAIN_11245
   KEGG R01326; MetaNetX MNXR95795

2. D-mannose-6-phosphate aldose-ketose-isomerase, EC 5.3.1.8
   D-mannose-6-phosphate ⇌ D-fructose-6-phosphate  (cytosol)
   Genes: EABAIN_04170
   KEGG R00772; MetaNetX MNXR106679

3. D-mannose-6-phosphate aldose-ketose-isomerase, EC 5.3.1.8
   D-mannose-6-phosphate ⇌ 6-O-phosphonato-beta-D-fructofuranose  (cytosol)
   Genes: EABAIN_04170

Subsystem: PWY3O-1743